Cardiolipin Biosynthesis CL(22:5(4Z,7Z,10Z,13Z,16Z)/16:1(9Z)/14:0/14:0) (SMP0689588)

Organism: Rattus norvegicus
Category: Metabolite Pathway / Metabolic
Propagated by homology from SMP0236746

Summary:
Cardiolipin (CL) is an important component of the inner mitochondrial membrane where it constitutes about 20% of the total lipid composition. It is essential for the optimal function of numerous enzymes that are involved in mitochondrial energy metabolism (Wikipedia). Cardiolipin biosynthesis occurs mainly in the mitochondria, but there also exists an alternative synthesis route for CDP-diacylglycerol that takes place in the endoplasmic reticulum. This second route may supplement this pathway. All membrane-localized enzymes are coloured dark green in the image. First, dihydroxyacetone phosphate (or glycerone phosphate) from glycolysis is used by the cytosolic enzyme glycerol-3-phosphate dehydrogenase [NAD(+)] to synthesize sn-glycerol 3-phosphate. Second, the mitochondrial outer membrane enzyme glycerol-3-phosphate acyltransferase esterifies an acyl-group to the sn-1 position of sn-glycerol 3-phosphate to form 1-acyl-sn-glycerol 3-phosphate (lysophosphatidic acid or LPA). Third, the enzyme 1-acyl-sn-glycerol-3-phosphate acyltransferase converts LPA into phosphatidic acid (PA or 1,2-diacyl-sn-glycerol 3-phosphate) by esterifying an acyl-group to the sn-2 position of the glycerol backbone. PA is then transferred to the inner mitochondrial membrane to continue cardiolipin synthesis. Fourth, magnesium-dependent phosphatidate cytidylyltransferase catalyzes the conversion of PA into CDP-diacylglycerol. Fifth, CDP-diacylglycerol--glycerol-3-phosphate 3-phosphatidyltransferase synthesizes phosphatidylglycerophosphate (PGP). Sixth, phosphatidylglycerophosphatase and protein-tyrosine phosphatase dephosphorylates PGP to form phosphatidylglycerol (PG). Last, cardiolipin synthase catalyzes the synthesis of cardiolipin by transferring a phosphatidyl group from a second CDP-diacylglycerol to PG. It requires a divalent metal cation cofactor.

References:
PMID 15057822, PMID 22673903, PMID 15489334, PMID 15632090